Fatty acid biosynthesis in Lacticaseibacillus rhamnosus
Subsystem of Lactobacillus rhamnosus strain 944_LRHA (Tjmoutinho/Lactobacillus), a genome-scale metabolic model of Lacticaseibacillus rhamnosus. It holds 12 reactions and 5 genes.
The model file names no subsystems; reactions are grouped by the subsystem or pathway that their identifiers have in BiGG, VMH, KEGG or MetaCyc, so a group may be only a fragment of its pathway.

- CoA + H+ + hexadecanoyl-acp <-> Palmitoyl-CoA + ACP in the cytosol. [Acyl-carrier-protein] acetyltransferase, encoded by 47715__SBML_DOTuSBML_DOT__peg_._1243.
- H+ + Malonyl-CoA + ACP <-> CoA + Malonyl-acyl-carrierprotein- in the cytosol. Malonyl-CoA:[acyl-carrier-protein] S-malonyltransferase (EC 2.3.1.39, 2.3.1.85, 2.3.1.86), encoded by 47715__SBML_DOTuSBML_DOT__peg_._1243.
- Butyryl-ACP + Malonyl-acyl-carrierprotein- -> CO2 + 3-Oxohexanoyl-[acp] + ACP in the cytosol. butyryl-[acyl-carrier protein]:malonyl-[acyl-carrier-protein] C-acyltransferase (decarboxylating) (EC 2.3.1.179, 2.3.1.180, 2.3.1.41), encoded by 47715__SBML_DOTuSBML_DOT__peg_._1241 and 47715__SBML_DOTuSBML_DOT__peg_._1246.
- Acetyl-CoA + ACP <-> CoA + Acetyl-ACP in the cytosol. acetyl-CoA:[acyl-carrier-protein] S-acetyltransferase (EC 2.3.1.179, 2.3.1.180, 2.3.1.38), encoded by 47715__SBML_DOTuSBML_DOT__peg_._1241 and 47715__SBML_DOTuSBML_DOT__peg_._1246.
- Malonyl-acyl-carrierprotein- + Acetyl-ACP -> CO2 + Acetoacetyl-ACP + ACP in the cytosol. Acyl-[acyl-carrier-protein]:malonyl-[acyl-carrier-protein] C-acyltransferase (decarboxylating) (EC 2.3.1.179, 2.3.1.180, 2.3.1.41), encoded by 47715__SBML_DOTuSBML_DOT__peg_._1241 and 47715__SBML_DOTuSBML_DOT__peg_._1246.
- H+ + Hexanoyl-ACP + Malonyl-acyl-carrierprotein- -> CO2 + 3-oxooctanoyl-acp + ACP in the cytosol. hexanoyl-[acyl-carrier protein]:malonyl-[acyl-carrier-protein] C-acyltransferase (decarboxylating) (EC 2.3.1.179, 2.3.1.180, 2.3.1.41), encoded by 47715__SBML_DOTuSBML_DOT__peg_._1241 and 47715__SBML_DOTuSBML_DOT__peg_._1246.
- Decanoyl-ACP + Malonyl-acyl-carrierprotein- -> CO2 + 3-oxododecanoyl-acp + ACP in the cytosol. Decanoyl-[acyl-carrier protein]:malonyl-[acyl-carrier-protein] C-acyltransferase (decarboxylating) (EC 2.3.1.179, 2.3.1.180, 2.3.1.41), encoded by 47715__SBML_DOTuSBML_DOT__peg_._1241 and 47715__SBML_DOTuSBML_DOT__peg_._1246.
- Dodecanoyl-ACP + Malonyl-acyl-carrierprotein- -> CO2 + 3-oxotetradecanoyl-acp + ACP in the cytosol. dodecanoyl-[acyl-carrier-protein]:malonyl-[acyl-carrier-protein] C-acyltransferase (decarboxylating) (EC 2.3.1.179, 2.3.1.180, 2.3.1.41), encoded by 47715__SBML_DOTuSBML_DOT__peg_._1241 and 47715__SBML_DOTuSBML_DOT__peg_._1246.
- Myristoyl-ACP + Malonyl-acyl-carrierprotein- -> CO2 + 3-oxohexadecanoyl-acp + ACP in the cytosol. Tetradecanoyl-[acyl-carrier protein]:malonyl-[acyl-carrier-protein] C-acyltransferase (decarboxylating) (EC 2.3.1.179, 2.3.1.180, 2.3.1.41), encoded by 47715__SBML_DOTuSBML_DOT__peg_._1241 and 47715__SBML_DOTuSBML_DOT__peg_._1246.
- Octanoyl-ACP + Malonyl-acyl-carrierprotein- -> CO2 + 3-oxodecanoyl-acp + ACP in the cytosol. Octanoyl-[acyl-carrier protein]:malonyl-[acyl-carrier-protein] C-acyltransferase (decarboxylating) (EC 2.3.1.179, 2.3.1.180, 2.3.1.41), encoded by 47715__SBML_DOTuSBML_DOT__peg_._1241 and 47715__SBML_DOTuSBML_DOT__peg_._1246.
- ATP + CoA + Palmitate -> PPi + AMP + H+ + Palmitoyl-CoA in the cytosol. Palmitate:CoA ligase (AMP-forming) (EC 6.2.1.3), encoded by 47715__SBML_DOTuSBML_DOT__peg_._2438.
- ATP + Acetyl-CoA + H2CO3 <-> ADP + Phosphate + H+ + Malonyl-CoA in the cytosol. Acetyl-CoA:carbon-dioxide ligase (ADP-forming) (EC 6.4.1.2), encoded by 47715__SBML_DOTuSBML_DOT__peg_._1692.

Genes: 47715__SBML_DOTuSBML_DOT__peg_._1241, 47715__SBML_DOTuSBML_DOT__peg_._1246, 47715__SBML_DOTuSBML_DOT__peg_._1243, 47715__SBML_DOTuSBML_DOT__peg_._2438, 47715__SBML_DOTuSBML_DOT__peg_._1692